iLca12A_640 (Fxe/biomodels): Photorespiration (oxidative C2 cycle) | Glycolate, glyoxylate interconversions
Organism: an organism or community that the file does not name
3 reactions and 1 gene.

1. Glycolate oxidase
   Glycolate + Ubiquinone-8 <-> Glyoxalate + Ubiquinol-8  (cytoplasm)
   Genes: peg1941

2. Glycolate oxidase
   Glycolate + Menaquinone 8 -> Glyoxalate + Menaquinol 8  (cytoplasm)
   Genes: peg1941

3. Glycolate oxidase
   Glycolate + 2-Demethylmenaquinone 8 -> Glyoxalate + 2-Demethylmenaquinol 8  (cytoplasm)
   Genes: peg1941